SRR9275144.asm1 (Gibbons-Lab/2021_microbiome_course_data): Nucleotides and nucleic acids
Organism: an organism or community that the file does not name
7 reactions and 3 genes.
The model file names no subsystems; reactions are grouped by the subsystem or pathway that their identifiers have in BiGG, VMH, KEGG or MetaCyc, so a group may be only a fragment of its pathway.

1. 3  nucleotidase  3  AMP, EC 3.1.3.6
   3 AMP + H2O <-> Adenosine + Phosphate  (cytosol)
   Genes: k141_130_111
   Rhea 27898, 27899; KEGG R01562; MetaNetX MNXR94935

2. 3  nucleotidase  3  UMP, EC 3.1.3.6
   3 UMP + H2O <-> Phosphate + Uridine  (cytosol)
   Genes: k141_130_111
   Rhea 27890, 27891; KEGG R01877; MetaNetX MNXR94932

3. 3  nucleotidase  3  cMP, EC 3.1.3.6
   3 CMP + H2O <-> Cytidine + Phosphate  (cytosol)
   Genes: k141_130_111
   Rhea 27894, 27895; KEGG R02370; MetaNetX MNXR94934

4. 3  nucleotidase  guanosine 3  phosphate, EC 3.1.3.6
   Guanosine 3 phosphate + H2O <-> Guanosine + Phosphate  (cytosol)
   Genes: k141_130_111
   Rhea 27862, 27863; KEGG R02148; MetaNetX MNXR94936

5. Deoxycytidine kinase, EC 2.7.1.145, 2.7.1.213, 2.7.1.74
   ATP + Deoxycytidine -> ADP + DCMP + H+  (cytosol)
   Genes: k141_58_18
   Rhea 46040, 46041; KEGG R01666; MetaNetX MNXR95433

6. Phosphoribosylformylglycinamidine synthase, EC 6.3.5.3
   ATP + N2-Formyl-N1-(5-phospho-D-ribosyl)glycinamide + L-Glutamine + H2O -> ADP + 2-(Formamido)-N1-(5-phospho-D-ribosyl)acetamidine + L-Glutamate + 2 H+ + Phosphate  (cytosol)
   Genes: k141_101_71
   Rhea 17129, 17130; MetaNetX MNXR138721

7. Uricase, EC 1.7.3.3
   2 H2O + O2 + Urate -> Allantoin + CO2 + Hydrogen peroxide  (cytosol)
   Rhea 30651, 30652; MetaNetX MNXR105159

Genes: k141_130_111, k141_58_18, k141_101_71